Butanoate metabolism in Helicobacter pylori (strain P12)
Subsystem of Path2Models BMID000000142024, a genome-scale metabolic model of Helicobacter pylori (strain P12). It holds 8 reactions and 11 genes.
The model assigns no subsystems; reactions are grouped by the KEGG pathway of their KEGG reaction, so a group may be only a fragment of its pathway. Arrows are two-way because the pipeline did not curate directions.

- acetoacetate + succinyl-CoA(5-) <=> acetoacetyl-CoA(4-) + succinate(2-) in the intracellular. succinyl-CoA:acetoacetate CoA-transferase (EC 2.8.3.5), encoded by HPP12_0702 or HPP12_0703.
- CoA + acetoacetyl-CoA(4-) <=> 2 acetyl-CoA(4-) in the intracellular. Acetyl-CoA:acetyl-CoA C-acetyltransferase (EC 2.3.1.16, 2.3.1.9), encoded by HPP12_0701.
- H(+) + CO(2) + reduced ferredoxin + acetyl-CoA(4-) <=> CoA + oxidized ferredoxin + pyruvate in the intracellular. pyruvate:ferredoxin 2-oxidoreductase (CoA-acetylating) (EC 1.2.7.-, 1.2.7.1), encoded by HPP12_1073 or HPP12_1074 or HPP12_1075 or HPP12_1076 or MetaCyc_GJ8D_1107_MONOMER.
- CoA + pyruvate <=> acetyl-CoA(4-) + formate in the intracellular. Acetyl-CoA:formate C-acetyltransferase (EC 1.97.1.4, 2.3.1.54), encoded by HPP12_1073 or HPP12_1074 or HPP12_1075 or HPP12_1076.
- H(+) + 2 pyruvate <=> CO(2) + 2-acetyllactate in the intracellular. pyruvate:pyruvate acetaldehydetransferase (decarboxylating) (EC 2.2.1.6, 4.1.3.18), no gene assigned.
- succinate(2-) + Ubiquinone <=> Ubiquinol + fumarate(2-) in the intracellular. Succinate:ubiquinone oxidoreductase (EC 1.3.5.1), encoded by HPP12_0192 or HPP12_0193 or HPP12_0194.
- H(+) + butanoyl-CoA + NADPH <=> butanal + CoA + NADP(+) in the intracellular. butanal:NADP+ oxidoreductase (CoA-acylating) (EC 1.2.1.10, 1.2.1.57), no gene assigned.
- H(+) + butanal + NADPH <=> butan-1-ol + NADP(+) in the intracellular. R03545 (EC 1.1.1.-), no gene assigned.

Genes: HPP12_1073, HPP12_1074, HPP12_1075, HPP12_1076, MetaCyc_GJ8D_1107_MONOMER, HPP12_0701, HPP12_0702, HPP12_0703, HPP12_0192, HPP12_0193, HPP12_0194